Veith2015 - Genome-scale metabolic model of Enterococcus faecalis V583 (Clem-Jos/pairwise_tool_comp): Alternate Carbon Metabolism
Organism: an organism or community that the file does not name
26 reactions and 31 genes.
The model file names no subsystems; reactions are grouped by the subsystem or pathway that their identifiers have in BiGG, VMH, KEGG or MetaCyc, so a group may be only a fragment of its pathway.

- h2o c + suc6p c -> fru c + g6p c in the cytoplasm. beta-fructofuranosidase (EC 3.2.1.26), encoded by COBRAProtein112.
- g1p c <-> g6p c in the cytoplasm. phosphoglucomutase (EC 5.4.2.2), encoded by COBRAProtein388 or COBRAProtein385.
- udpg c <-> udpgal c in the cytoplasm. UDPglucose 4-epimerase (EC 5.1.3.2), encoded by COBRAProtein131 or COBRAProtein130 or COBRAProtein129 or COBRAProtein128.
- ru5p L c <-> xu5p D c in the cytoplasm. L-ribulose-phosphate 4-epimerase (EC 5.1.3.4), encoded by COBRAProtein148.
- atp c + glcn D c -> 6pgc c + adp c + h c in the cytoplasm. gluconokinase (EC 2.7.1.12), encoded by COBRAProtein236.
- nad c + sbt6p c <-> f6p c + h c + nadh c in the cytoplasm. sorbitol-6-phosphate dehydrogenase (EC 1.1.1.140), encoded by COBRAProtein83.
- mnl1p c + nad c <-> f6p c + h c + nadh c in the cytoplasm. mannitol-1-phosphate 5-dehydrogenase (EC 1.1.1.17), encoded by COBRAProtein212.
- man6p c <-> f6p c in the cytoplasm. mannose-6-phosphate isomerase (EC 5.3.1.8), encoded by COBRAProtein313.
- glyald c + h c + nadh c <-> glyc c + nad c in the cytoplasm. alcohol dehydrogenase (glycerol) (EC 1.1.1.72), encoded by COBRAProtein537 or COBRAProtein538.
- atp c + glyc c -> adp c + glyc3p c + h c in the cytoplasm. glycerol kinase (EC 2.7.1.30), encoded by COBRAProtein612.
- acald c + h2o c + nad c -> ac c + 2 h c + nadh c in the cytoplasm. aldehyde dehydrogenase (acetaldehyde, NAD) (EC 1.1.1.1), encoded by unknown gene.
- 2ddglcn c + atp c -> 2ddg6p c + adp c + h c in the cytoplasm. 2-dehydro-3-deoxygluconokinase (EC 2.7.1.45), encoded by COBRAProtein350 or COBRAProtein351.
- h2o c + tre6p c -> g6p c + glc D c in the cytoplasm. trehalose-6-phosphate hydrolase (EC 3.2.1.93), encoded by COBRAProtein420.
- h2o c + melib c -> gal c + glc D c in the cytoplasm. a-galactosidase (melibiose) (EC 3.2.1.22), encoded by unknown gene.
- 2pglyc c + h2o c -> glyclt c + pi c in the cytoplasm. phosphoglycolate phosphatase (EC 3.1.3.18), encoded by COBRAProtein504.
- man1p c <-> man6p c in the cytoplasm. phosphomannomutase (EC 5.4.2.8), encoded by COBRAProtein387 or COBRAProtein384 or COBRAProtein388 or COBRAProtein385 or COBRAProtein386.
- atp c + rib D c -> adp c + h c + r5p c in the cytoplasm. ribokinase (EC 2.7.1.15), encoded by COBRAProtein539.
- atp c + drib c -> 2dr5p c + adp c + h c in the cytoplasm. Deoxyribokinase (EC 2.7.1.15), encoded by unknown gene.
- 2dr5p c <-> acald c + g3p c in the cytoplasm. deoxyribose-phosphate aldolase (EC 4.1.2.4), encoded by COBRAProtein520.
- 2dr1p c <-> 2dr5p c in the cytoplasm. phosphopentomutase (deoxyribose) (EC 5.4.2.7), encoded by COBRAProtein640.
- acgam6p c + h2o c -> ac c + gam6p c in the cytoplasm. N-acetylglucosamine-6-phosphate deacetylase (EC 3.5.1.25), encoded by COBRAProtein657 or COBRAProtein656.
- gam6p c + h2o c -> f6p c + nh4 c in the cytoplasm. glucosamine-6-phosphate deaminase (EC 3.5.99.6), encoded by COBRAProtein232.
- rmn c <-> rml c in the cytoplasm. L-rhamnose isomerase (EC 5.3.1.14), encoded by COBRAProtein663.
- atp c + rml c -> adp c + h c + rml1p c in the cytoplasm. rhamnulokinase (EC 2.7.1.5), encoded by COBRAProtein662.
- rml1p c <-> dhap c + lald L c in the cytoplasm. Rhamnulose-1-phosphate aldolase (EC 4.1.2.19), encoded by COBRAProtein9.
- dhap c + h2o c -> dha c + pi c in the cytoplasm. alkaline phosphatase (EC 3.1.3, 3.1.3.1, 3.1.3.2), encoded by unknown gene.